A KEGG organism pathway
Organism: Stenotrophomonas sp. P2112 (Prokaryotes > Bacteria > other Gammaproteobacteria > Stenotrophomonas)
Genes are placed on KEGG's reference pathway by orthology. The organism may not use every step.
Only part of this genome's gene assignments is listed here. (part 5 of 5)

## Further reactions
UMP <=> Uracil. UMP + H2O <=> Uracil + D-Ribose 5-phosphate (R12955, EC 3.2.2.10). Catalysed by pyrimidine/purine-5'-nucleotide nucleosidase: ppnN.
Thiamin diphosphate <=> Thiamin monophosphate. Thiamin diphosphate + H2O <=> Thiamin monophosphate + Orthophosphate (R00615, EC 3.6.1.-). Catalysed by ribosome biogenesis GTPase / thiamine phosphate phosphatase: rsgA.
1-Phosphatidyl-D-myo-inositol <=> Inositol 1-phosphate. 1-Phosphatidyl-D-myo-inositol + H2O <=> Inositol 1-phosphate + 1,2-Diacyl-sn-glycerol (R03332, EC 3.1.4.3). Catalysed by phospholipase C: ACEPA4_07730.
Menaquinone <=> Menaquinol. Menaquinone + H+ + NADH <=> Menaquinol + NAD+ (R02964, EC 1.6.5.2). Catalysed by NAD(P)H dehydrogenase (quinone): wrbA (ACEPA4_03770).
2-Polyprenyl-6-methoxyphenol <=> 2-Polyprenyl-6-methoxy-1,4-benzoquinone. 2-Polyprenyl-6-methoxyphenol + Oxygen <=> 2-Polyprenyl-6-methoxy-1,4-benzoquinone + H2O (R08773, EC 1.14.13.-). Catalysed by 2-octaprenyl-6-methoxyphenol hydroxylase: ubiH.
2-Polyprenyl-6-methoxy-1,4-benzoquinone <=> 2-Polyprenyl-3-methyl-6-methoxy-1,4-benzoquinone. 2-Polyprenyl-6-methoxy-1,4-benzoquinone + S-Adenosyl-L-methionine <=> 2-Polyprenyl-3-methyl-6-methoxy-1,4-benzoquinone + S-Adenosyl-L-homocysteine (R08774). Catalysed by demethylmenaquinone methyltransferase / 2-methoxy-6-polyprenyl-1,4-benzoquinol methylase: ubiE.
Links Ubiquinol and Ubiquinone. 2 Ubiquinol + Oxygen + 4 H+ <=> 2 Ubiquinone + 2 H2O + 4 H+ (R11325, EC 7.1.1.7). Catalysed by cytochrome bd ubiquinol oxidase subunit II: cydB (ACEPA4_13405), cydB (ACEPA4_19495).
Links Ubiquinol and Ubiquinone. 2 Ubiquinol + Oxygen + 8 H+ <=> 2 Ubiquinone + 2 H2O + 8 H+ (R11335, EC 7.1.1.3). Catalysed by cytochrome o ubiquinol oxidase subunit II: cyoA (ACEPA4_05880), cyoA (ACEPA4_18790); cytochrome o ubiquinol oxidase subunit I: cyoB (ACEPA4_05885), cyoB (ACEPA4_18785).
UDP-N-acetylmuramoyl-L-alanyl-gamma-D-glutamyl-meso-2,6-diaminopimelate <=> UDP-N-acetylmuramoyl-L-alanyl-D-glutamyl-6-carboxy-L-lysyl-D-alanyl-D-alanine. ATP + UDP-N-acetylmuramoyl-L-alanyl-gamma-D-glutamyl-meso-2,6-diaminopimelate + D-Alanyl-D-alanine <=> ADP + Orthophosphate + UDP-N-acetylmuramoyl-L-alanyl-D-glutamyl-6-carboxy-L-lysyl-D-alanyl-D-alanine (R04617, EC 6.3.2.10). Catalysed by UDP-N-acetylmuramoyl-tripeptide--D-alanyl-D-alanine ligase: murF (ACEPA4_03245).
UDP-N-acetylmuramoyl-L-alanyl-D-glutamyl-6-carboxy-L-lysyl-D-alanyl-D-alanine <=> Undecaprenyl-diphospho-N-acetylmuramoyl-L-alanyl-D-glutamyl-meso-2,6-diaminopimeloyl-D-alanyl-D-alanine. UDP-N-acetylmuramoyl-L-alanyl-D-glutamyl-6-carboxy-L-lysyl-D-alanyl-D-alanine + di-trans,poly-cis-Undecaprenyl phosphate <=> UMP + Undecaprenyl-diphospho-N-acetylmuramoyl-L-alanyl-D-glutamyl-meso-2,6-diaminopimeloyl-D-alanyl-D-alanine (R05630, EC 2.7.8.13). Catalysed by phospho-N-acetylmuramoyl-pentapeptide-transferase: mraY (ACEPA4_03250).
Undecaprenyl-diphospho-N-acetylmuramoyl-L-alanyl-D-glutamyl-meso-2,6-diaminopimeloyl-D-alanyl-D-alanine <=> Undecaprenyl-diphospho-N-acetylmuramoyl-(N-acetylglucosamine)-L-alanyl-D-glutamyl-meso-2,6-diaminopimeloyl-D-alanyl-D-alanine. Undecaprenyl-diphospho-N-acetylmuramoyl-L-alanyl-D-glutamyl-meso-2,6-diaminopimeloyl-D-alanyl-D-alanine + UDP-N-acetyl-alpha-D-glucosamine <=> Undecaprenyl-diphospho-N-acetylmuramoyl-(N-acetylglucosamine)-L-alanyl-D-glutamyl-meso-2,6-diaminopimeloyl-D-alanyl-D-alanine + UDP (R05032, EC 2.4.1.227). Catalysed by UDP-N-acetylglucosamine--N-acetylmuramyl-(pentapeptide) pyrophosphoryl-undecaprenol N-acetylglucosamine transferase: murG (ACEPA4_03260).
UDP-glucose <=> D-Glucose 1-phosphate. UDP-glucose + H2O <=> UMP + D-Glucose 1-phosphate (R00287, EC 3.6.1.9). Catalysed by nucleoside triphosphate diphosphatase: mazG.
Sucrose <=> D-Glucose + D-Fructose. Sucrose + H2O <=> D-Fructose + D-Glucose (R00801, EC 3.2.1.20). Catalysed by alpha-glucosidase: ACEPA4_05290, ACEPA4_18955.
alpha,alpha'-Trehalose 6-phosphate <=> alpha,alpha-Trehalose. alpha,alpha'-Trehalose 6-phosphate + H2O <=> alpha,alpha-Trehalose + Orthophosphate (R02778, EC 3.1.3.12). Catalysed by trehalose 6-phosphate phosphatase: otsB (ACEPA4_15665).
Cellobiose <=> D-Glucose. Cellobiose + H2O <=> 2 D-Glucose (R00306, EC 3.2.1.21). Catalysed by beta-glucosidase: ACEPA4_01895, ACEPA4_10435.
Cellodextrin <=> Cellobiose. Cellodextrin + (n-2) H2O <=> (n-2) D-Glucose + Cellobiose (R02887, EC 3.2.1.21). Catalysed by beta-glucosidase: ACEPA4_01895, ACEPA4_10435.
beta-D-Glucoside <=> D-Glucose. beta-D-Glucoside + H2O <=> D-Glucose + ROH (R03527, EC 3.2.1.21). Catalysed by beta-glucosidase: ACEPA4_01895, ACEPA4_10435.
L-Formylkynurenine <=> Formylanthranilate. L-Formylkynurenine + H2O <=> Formylanthranilate + L-Alanine (R03936, EC 3.7.1.3). Catalysed by kynureninase: kynU.
Anthranilate <=> L-Kynurenine. L-Kynurenine + H2O <=> Anthranilate + L-Alanine (R00987, EC 3.7.1.3). Catalysed by kynureninase: kynU.
3-Hydroxyanthranilate <=> Cinnavalininate. 2 3-Hydroxyanthranilate + 4 Oxygen <=> Cinnavalininate + 2 Superoxide + 2 Hydrogen peroxide + 2 H+ (R02670, EC 1.11.1.6). Catalysed by catalase: ACEPA4_06000.
Nicotinate D-ribonucleotide <=> Nicotinate. Nicotinate D-ribonucleotide + Diphosphate + ADP + Orthophosphate <=> Nicotinate + 5-Phospho-alpha-D-ribose 1-diphosphate + ATP + H2O + H+ (R01724, EC 6.3.4.21). Catalysed by nicotinate phosphoribosyltransferase: pncB (ACEPA4_03010).
Nicotinate <=> Nicotinamide. Nicotinamide + H2O <=> Nicotinate + Ammonia (R01268, EC 3.5.1.19). Catalysed by nicotinamidase/pyrazinamidase: pncA (ACEPA4_00975).
Nicotinate D-ribonucleotide <=> Deamino-NAD+. Deamino-NAD+ + H2O <=> AMP + Nicotinate D-ribonucleotide (R03004, EC 3.6.1.22, 3.6.1.9). Catalysed by NAD+ diphosphatase: nudC (ACEPA4_18265); nucleoside triphosphate diphosphatase: mazG.
Nicotinate D-ribonucleotide <=> Nicotinate D-ribonucleoside. Nicotinate D-ribonucleotide + H2O <=> Nicotinate D-ribonucleoside + Orthophosphate (R03346, EC 3.1.3.5). Catalysed by 5'/3'-nucleotidase: surE.
dGDP <=> dGTP. dGTP + Pyruvate <=> dGDP + Phosphoenolpyruvate (R01858, EC 2.7.1.40). Catalysed by pyruvate kinase: pyk.
dGDP <=> dGMP. ATP + dGMP <=> ADP + dGDP (R02090, EC 2.7.4.8). Catalysed by guanylate kinase: gmk.
dCDP <=> dCMP. ATP + dCMP <=> ADP + dCDP (R01665, EC 2.7.4.25). Catalysed by CMP/dCMP kinase: cmk.
Links Enzyme N6-(lipoyl)lysine + 4-Methyl-2-oxopentanoate and [Dihydrolipoyllysine-residue (2-methylpropanoyl)transferase] S-(3-methylbutanoyl)dihydrolipoyllysine. 4-Methyl-2-oxopentanoate + Enzyme N6-(lipoyl)lysine <=> [Dihydrolipoyllysine-residue (2-methylpropanoyl)transferase] S-(3-methylbutanoyl)dihydrolipoyllysine + CO2 (R01702, EC 1.2.4.4). Catalysed by 2-oxoisovalerate dehydrogenase E1 component subunit alpha: pdhA.
L-Alanine <=> D-Alanine (R00401, EC 5.1.1.1). Catalysed by alanine racemase: alr (ACEPA4_02445).
Formate <=> CO2. Formate + NAD+ <=> H+ + CO2 + NADH (R00519, EC 1.17.1.9). Catalysed by formate dehydrogenase major subunit: fdnG (ACEPA4_16220); formate dehydrogenase iron-sulfur subunit: fdxH (ACEPA4_16225).
Indole <=> L-Tryptophan. L-Serine + Indole <=> L-Tryptophan + H2O (R00674, EC 4.2.1.20). Catalysed by tryptophan synthase alpha chain: trpA.
Pyridoxal phosphate <=> Pyridoxamine phosphate. Pyridoxamine phosphate + H2O + Oxygen <=> Pyridoxal phosphate + Ammonia + Hydrogen peroxide (R00277, EC 1.4.3.5). Catalysed by pyridoxamine 5'-phosphate oxidase: pdxH.
Pyridoxamine phosphate <=> Pyridoxamine. ATP + Pyridoxamine <=> ADP + Pyridoxamine phosphate (R02493, EC 2.7.1.35). Catalysed by pyridoxine kinase: pdxY.
dTTP <=> dTMP. dTTP + H2O <=> dTMP + Diphosphate (R11323, EC 3.6.1.9). Catalysed by nucleoside triphosphate diphosphatase: mazG.
dTMP <=> Thymine. dTMP + H2O <=> Thymine + 2-Deoxy-D-ribose 1-phosphate (R12956, EC 3.2.2.10). Catalysed by pyrimidine/purine-5'-nucleotide nucleosidase: ppnN.
Thymidine <=> dTMP. dTMP + H2O <=> Thymidine + Orthophosphate (R01569, EC 3.1.3.5). Catalysed by 5'/3'-nucleotidase: surE.
7,8-Diaminononanoate <=> 8-Amino-7-(carboxyamino)nonanoate. 7,8-Diaminononanoate + CO2 <=> 8-Amino-7-(carboxyamino)nonanoate (R12933, EC 6.3.3.3). Catalysed by dethiobiotin synthetase: bioD.
3-Oxopimeloyl-CoA <=> Glutaryl-CoA. 3-Oxopimeloyl-CoA + CoA <=> Glutaryl-CoA + Acetyl-CoA (R05586, EC 2.3.1.16). Catalysed by acetyl-CoA acyltransferase: ACEPA4_08500.
Biotin <=> Biotinyl-5'-AMP. ATP + Biotin <=> Diphosphate + Biotinyl-5'-AMP (R01074, EC 6.3.4.15). Catalysed by BirA family transcriptional regulator, biotin operon repressor / biotin---[acetyl-CoA-carboxylase] ligase: birA (ACEPA4_01320).
Biotinyl-5'-AMP <=> Holo-[carboxylase]. Biotinyl-5'-AMP + Apo-[carboxylase] <=> AMP + Holo-[carboxylase] (R05145, EC 6.3.4.15). Catalysed by BirA family transcriptional regulator, biotin operon repressor / biotin---[acetyl-CoA-carboxylase] ligase: birA.
HCO3- <=> CO2. HCO3- + H+ <=> CO2 + H2O (R10092, EC 4.2.1.1). Catalysed by carbonic anhydrase: can (ACEPA4_12825).
Maltose <=> D-Glucose. Maltose + H2O <=> 2 D-Glucose (R00028, EC 3.2.1.20). Catalysed by alpha-glucosidase: ACEPA4_05290, ACEPA4_18955.
Tetrahydrobiopterin <=> 4a-Hydroxytetrahydrobiopterin. L-Phenylalanine + Tetrahydrobiopterin + Oxygen <=> L-Tyrosine + 4a-Hydroxytetrahydrobiopterin (R07211, EC 1.14.16.1). Catalysed by phenylalanine-4-hydroxylase: phhA.
Naringenin <=> Naringenin 7-O-beta-D-glucoside. Naringenin 7-O-beta-D-glucoside + H2O <=> Naringenin + beta-D-Glucose (R13081, EC 3.2.1.21). Catalysed by beta-glucosidase: ACEPA4_01895, ACEPA4_10435.
(S)-4-Hydroxymandelonitrile <=> Dhurrin. Dhurrin + H2O <=> (S)-4-Hydroxymandelonitrile + beta-D-Glucose (R10035, EC 3.2.1.21). Catalysed by beta-glucosidase: ACEPA4_01895, ACEPA4_10435.
Reduced FMN <=> FMN. Reduced FMN + NADP+ <=> FMN + NADPH + H+ (R05706, EC 1.5.1.38). Catalysed by FMN reductase: msuE.
S-Formylglutathione <=> Formate. S-Formylglutathione + H2O <=> Formate + Glutathione (R00527, EC 3.1.2.12). Catalysed by S-formylglutathione hydrolase: fghA (ACEPA4_16820).
Propanoate <=> Propanoyl-CoA. ATP + Propanoate + CoA <=> AMP + Diphosphate + Propanoyl-CoA (R00925, EC 6.2.1.1, 6.2.1.17). Catalysed by acetyl-CoA synthetase: acs; propionyl-CoA synthetase: prpE (ACEPA4_04155).
D-Tagatose 1,6-bisphosphate <=> D-Glyceraldehyde 3-phosphate. D-Tagatose 1,6-bisphosphate <=> Glycerone phosphate + D-Glyceraldehyde 3-phosphate (R01069, EC 4.1.2.40). Catalysed by D-tagatose-1,6-bisphosphate aldolase subunit GatZ/KbaZ: ACEPA4_18970.
3,4-Dihydroxymandelaldehyde <=> 3,4-Dihydroxyphenylethyleneglycol. 3,4-Dihydroxyphenylethyleneglycol + NAD+ <=> 3,4-Dihydroxymandelaldehyde + NADH + H+ (R04880, EC 1.1.1.1). Catalysed by alcohol dehydrogenase, propanol-preferring: adhP.
L-Glutamate 5-semialdehyde <=> L-Glutamate. L-Glutamate 5-semialdehyde + NAD+ + H2O <=> L-Glutamate + NADH + H+ (R00245, EC 1.2.1.88). Catalysed by RHH-type transcriptional regulator, proline utilization regulon repressor / proline dehydrogenase / delta 1-pyrroline-5-carboxylate dehydrogenase: putA.
3'-Phosphoadenylyl sulfate <=> Adenylyl sulfate. 3'-Phosphoadenylyl sulfate + H2O <=> Adenylyl sulfate + Orthophosphate (R00508, EC 3.1.3.7). Catalysed by 3'(2'), 5'-bisphosphate nucleotidase: cysQ (ACEPA4_15245).
sn-Glycerol 3-phosphate <=> Glycerol. ATP + Glycerol <=> ADP + sn-Glycerol 3-phosphate (R00847, EC 2.7.1.30). Catalysed by glycerol kinase: glpK (ACEPA4_17515).
sn-Glycerol 3-phosphate <=> Glycerone phosphate. sn-Glycerol 3-phosphate + FAD <=> Glycerone phosphate + FADH2 (R00848, EC 1.1.5.3). Catalysed by glycerol-3-phosphate dehydrogenase: glpD (ACEPA4_17510).
1,2-Diacyl-sn-glycerol <=> Phosphatidate. ATP + 1,2-Diacyl-sn-glycerol <=> ADP + Phosphatidate (R02240, EC 2.7.1.107). Catalysed by diacylglycerol kinase (ATP): ACEPA4_03475.
CDP-diacylglycerol <=> Phosphatidylglycerophosphate. CDP-diacylglycerol + sn-Glycerol 3-phosphate <=> CMP + Phosphatidylglycerophosphate (R01801, EC 2.7.8.5). Catalysed by CDP-diacylglycerol---glycerol-3-phosphate 3-phosphatidyltransferase: pgsA (ACEPA4_07315).
Cardiolipin <=> Phosphatidylglycerol. 2 Phosphatidylglycerol <=> Cardiolipin + Glycerol (R07390, EC 2.7.8.-). Catalysed by cardiolipin synthase A/B: cls (ACEPA4_00060), cls (ACEPA4_19590).
D-Glucose 6-phosphate <=> D-Fructose 6-phosphate (R00771, EC 5.3.1.9). Catalysed by glucose-6-phosphate isomerase: pgi.
Glutathione <=> Cys-Gly. Glutathione + H2O <=> Cys-Gly + L-Glutamate (R00494, EC 3.4.19.13). Catalysed by gamma-glutamyltranspeptidase / glutathione hydrolase: ggt (ACEPA4_08030), ggt (ACEPA4_16545).
Glutathione <=> (5-L-Glutamyl)-L-amino acid. Glutathione + L-Amino acid <=> Cys-Gly + (5-L-Glutamyl)-L-amino acid (R01262, EC 2.3.2.2). Catalysed by gamma-glutamyltranspeptidase / glutathione hydrolase: ggt.
R-S-Glutathione <=> R-S-Cysteinylglycine. R-S-Glutathione + H2O <=> R-S-Cysteinylglycine + L-Glutamate (R03916, EC 2.3.2.2). Catalysed by gamma-glutamyltranspeptidase / glutathione hydrolase: ggt.
Glutathione disulfide <=> Glutathione. 2 Glutathione + NADP+ <=> Glutathione disulfide + NADPH + H+ (R00115, EC 1.8.1.7). Catalysed by glutathione reductase (NADPH): gorA (ACEPA4_14290).
Peptide <=> L-Proline. Peptide + H2O <=> L-Proline + Peptide (R00135, EC 3.4.11.5). Catalysed by proline iminopeptidase: pip (ACEPA4_03670), pip (ACEPA4_10835).
4-Hydroxy-2-oxoglutarate <=> Glyoxylate. 4-Hydroxy-2-oxoglutarate <=> Pyruvate + Glyoxylate (R00470, EC 4.1.3.42). Catalysed by 2-dehydro-3-deoxyphosphogluconate aldolase / (4S)-4-hydroxy-2-oxoglutarate aldolase: eda.
L-Asparagine <=> L-Aspartate. ATP + L-Aspartate + L-Glutamine + H2O <=> AMP + Diphosphate + L-Asparagine + L-Glutamate (R00578, EC 6.3.5.4). Catalysed by asparagine synthase (glutamine-hydrolysing): asnB (ACEPA4_02590), asnB (ACEPA4_06690), asnB (ACEPA4_13040).
ITP <=> IMP. ITP + H2O <=> IMP + Diphosphate (R00720, EC 3.6.1.66). Catalysed by XTP/dITP diphosphohydrolase: rdgB; nucleoside triphosphate diphosphatase: mazG.
ITP <=> IDP. ATP + IDP <=> ADP + ITP (R00722, EC 2.7.4.6). Catalysed by nucleoside-diphosphate kinase: ndk.
Ethanol <=> Acetaldehyde. Ethanol + NADP+ <=> Acetaldehyde + NADPH + H+ (R00746, EC 1.1.1.2). Catalysed by alcohol dehydrogenase (NADP+): ACEPA4_16865.
Ethanol <=> Acetaldehyde. Ethanol + NAD+ <=> Acetaldehyde + NADH + H+ (R00754, EC 1.1.1.1). Catalysed by alcohol dehydrogenase, propanol-preferring: adhP.
D-Ribose <=> D-Ribose 5-phosphate. ATP + D-Ribose <=> ADP + D-Ribose 5-phosphate (R01051, EC 2.7.1.15). Catalysed by ribokinase: ACEPA4_03410.
ADP-ribose <=> D-Ribose 5-phosphate. ADP-ribose + H2O <=> AMP + D-Ribose 5-phosphate (R01054, EC 3.6.1.-). Catalysed by ADP compounds hydrolase: nudE (ACEPA4_15250).
2-Oxosuccinamate <=> Oxaloacetate. 2-Oxosuccinamate + H2O <=> Oxaloacetate + Ammonia (R00348, EC 3.5.1.3). Catalysed by omega-amidase: ACEPA4_13325.
D-Xylose <=> D-Xylulose (R01432, EC 5.3.1.5). Catalysed by xylose isomerase: xylA.
Deoxycytidine <=> dCMP. dCMP + H2O <=> Deoxycytidine + Orthophosphate (R01664, EC 3.1.3.5). Catalysed by 5'/3'-nucleotidase: surE.
Pyridoxal <=> Pyridoxamine. Pyridoxamine + H2O + Oxygen <=> Pyridoxal + Ammonia + Hydrogen peroxide (R01710, EC 1.4.3.5). Catalysed by pyridoxamine 5'-phosphate oxidase: pdxH.
Pyridoxal <=> Pyridoxine. Pyridoxine + Oxygen <=> Pyridoxal + Hydrogen peroxide (R01711, EC 1.4.3.5). Catalysed by pyridoxamine 5'-phosphate oxidase: pdxH.
(R)-S-Lactoylglutathione <=> (R)-Lactate. (R)-S-Lactoylglutathione + H2O <=> Glutathione + (R)-Lactate (R01736, EC 3.1.2.6). Catalysed by hydroxyacylglutathione hydrolase: gloB (ACEPA4_04445).
Nicotinamide-beta-riboside <=> Nicotinamide D-ribonucleotide. Nicotinamide D-ribonucleotide + H2O <=> Nicotinamide-beta-riboside + Orthophosphate (R02323, EC 3.1.3.5). Catalysed by 5'/3'-nucleotidase: surE.
Nicotinamide D-ribonucleotide <=> NAD+. NAD+ + H2O <=> AMP + Nicotinamide D-ribonucleotide (R00103, EC 3.6.1.22, 3.6.1.9). Catalysed by NAD+ diphosphatase: nudC; nucleoside triphosphate diphosphatase: mazG.
Nicotinamide D-ribonucleotide <=> NAD+. ATP + Nicotinamide D-ribonucleotide <=> Diphosphate + NAD+ (R00137, EC 2.7.7.18). Catalysed by nicotinate-nucleotide adenylyltransferase: nadD.
2-Dehydro-3-deoxy-L-rhamnonate <=> 2,4-Diketo-3-deoxy-L-fuconate. 2-Dehydro-3-deoxy-L-rhamnonate + NAD+ <=> 2,4-Diketo-3-deoxy-L-fuconate + NADH + H+ (R11339, EC 1.1.1.401). Catalysed by 2-dehydro-3-deoxy-L-rhamnonate dehydrogenase (NAD+): ACEPA4_11950.
Deoxyuridine <=> dUMP. dUMP + H2O <=> Deoxyuridine + Orthophosphate (R02102, EC 3.1.3.5). Catalysed by 5'/3'-nucleotidase: surE.
(R)-S-Lactoylglutathione <=> Methylglyoxal. (R)-S-Lactoylglutathione <=> Glutathione + Methylglyoxal (R02530, EC 4.4.1.5). Catalysed by lactoylglutathione lyase: gloA (ACEPA4_17370).
beta-D-Fructose 6-phosphate <=> alpha-D-Glucose 6-phosphate. alpha-D-Glucose 6-phosphate <=> beta-D-Fructose 6-phosphate (R02740, EC 5.3.1.9). Catalysed by glucose-6-phosphate isomerase: pgi.
2-Deoxy-D-ribose 5-phosphate <=> Deoxyribose. 2-Deoxy-D-ribose 5-phosphate + ADP <=> Deoxyribose + ATP (R02750, EC 2.7.1.15). Catalysed by ribokinase: ACEPA4_03410.
(3R)-3-Hydroxyacyl-[acyl-carrier protein] <=> trans-2,3-Dehydroacyl-[acyl-carrier protein]. (3R)-3-Hydroxyacyl-[acyl-carrier protein] <=> trans-2,3-Dehydroacyl-[acyl-carrier protein] + H2O (R10208, EC 4.2.1.59). Catalysed by 3-hydroxyacyl-[acyl-carrier protein] dehydratase / trans-2-decenoyl-[acyl-carrier protein] isomerase: fabA; 3-hydroxyacyl-[acyl-carrier-protein] dehydratase: fabZ.
UDP-N-acetylmuramoyl-L-alanyl-gamma-D-glutamyl-L-lysine <=> UDPMurNAc(oyl-L-Ala-D-gamma-Glu-L-Lys-D-Ala-D-Ala). ATP + UDP-N-acetylmuramoyl-L-alanyl-gamma-D-glutamyl-L-lysine + D-Alanyl-D-alanine <=> ADP + Orthophosphate + UDPMurNAc(oyl-L-Ala-D-gamma-Glu-L-Lys-D-Ala-D-Ala) (R04573, EC 6.3.2.10). Catalysed by UDP-N-acetylmuramoyl-tripeptide--D-alanyl-D-alanine ligase: murF.
UDPMurNAc(oyl-L-Ala-D-gamma-Glu-L-Lys-D-Ala-D-Ala) <=> MurAc(oyl-L-Ala-D-gamma-Glu-L-Lys-D-Ala-D-Ala)-diphospho-undecaprenol. UDPMurNAc(oyl-L-Ala-D-gamma-Glu-L-Lys-D-Ala-D-Ala) + di-trans,poly-cis-Undecaprenyl phosphate <=> UMP + MurAc(oyl-L-Ala-D-gamma-Glu-L-Lys-D-Ala-D-Ala)-diphospho-undecaprenol (R05629, EC 2.7.8.13). Catalysed by phospho-N-acetylmuramoyl-pentapeptide-transferase: mraY.
MurAc(oyl-L-Ala-D-gamma-Glu-L-Lys-D-Ala-D-Ala)-diphospho-undecaprenol <=> Undecaprenyl-diphospho-N-acetylmuramoyl-(N-acetylglucosamine)-L-alanyl-gamma-D-glutamyl-L-lysyl-D-alanyl-D-alanine. MurAc(oyl-L-Ala-D-gamma-Glu-L-Lys-D-Ala-D-Ala)-diphospho-undecaprenol + UDP-N-acetyl-alpha-D-glucosamine <=> Undecaprenyl-diphospho-N-acetylmuramoyl-(N-acetylglucosamine)-L-alanyl-gamma-D-glutamyl-L-lysyl-D-alanyl-D-alanine + UDP (R05662, EC 2.4.1.227). Catalysed by UDP-N-acetylglucosamine--N-acetylmuramyl-(pentapeptide) pyrophosphoryl-undecaprenol N-acetylglucosamine transferase: murG.
XTP <=> Xanthosine 5'-phosphate. XTP + H2O <=> Xanthosine 5'-phosphate + Diphosphate (R02720, EC 3.6.1.66). Catalysed by XTP/dITP diphosphohydrolase: rdgB.
Tropine <=> Tropinone. Tropine + NADP+ <=> Tropinone + NADPH + H+ (R02832, EC 1.1.1.206). Catalysed by tropinone reductase I: ACEPA4_17810.
UDP-N-acetylmuramoyl-L-alanine <=> UDP-N-acetylmuramate. ATP + UDP-N-acetylmuramate + L-Alanine <=> ADP + Orthophosphate + UDP-N-acetylmuramoyl-L-alanine (R03193, EC 6.3.2.8). Catalysed by UDP-N-acetylmuramate--alanine ligase: murC (ACEPA4_03265).
3'-AMP <=> Adenosine. 3'-AMP + H2O <=> Adenosine + Orthophosphate (R01562, EC 3.1.3.6). Catalysed by 5'/3'-nucleotidase: surE.
3'-UMP <=> Uridine. 3'-UMP + H2O <=> Uridine + Orthophosphate (R01877, EC 3.1.3.6). Catalysed by 5'/3'-nucleotidase: surE.
Carbamate <=> Carbamoyl phosphate. ATP + Carbamate <=> ADP + Carbamoyl phosphate (R01395, EC 6.3.5.5). Catalysed by carbamoyl-phosphate synthase large subunit: carB; carbamoyl-phosphate synthase small subunit: carA.
Hydrogen selenide <=> Selenophosphoric acid. ATP + Hydrogen selenide + H2O <=> AMP + Selenophosphoric acid + Orthophosphate (R03595, EC 2.7.9.3). Catalysed by selenide, water dikinase: selD (ACEPA4_16260).
Selenophosphoric acid <=> L-Selenocysteinyl-tRNA(Sec). L-Seryl-tRNA(Sec) + Selenophosphoric acid <=> L-Selenocysteinyl-tRNA(Sec) + Orthophosphate (R08219, EC 2.9.1.1). Catalysed by L-seryl-tRNA(Ser) seleniumtransferase: selA (ACEPA4_16245).
Phylloquinone <=> Phylloquinol. Phylloquinone + NADH + H+ <=> Phylloquinol + NAD+ (R03816, EC 1.6.5.2). Catalysed by NAD(P)H dehydrogenase (quinone): wrbA.
3'-CMP <=> Cytidine. 3'-CMP + H2O <=> Cytidine + Orthophosphate (R02370, EC 3.1.3.6). Catalysed by 5'/3'-nucleotidase: surE.
O-1-Alk-1-enyl-2-acyl-sn-glycero-3-phosphoethanolamine <=> 1-Alkenyl-2-acylglycerol. O-1-Alk-1-enyl-2-acyl-sn-glycero-3-phosphoethanolamine + H2O <=> 1-Alkenyl-2-acylglycerol + Ethanolamine phosphate (R07381, EC 3.1.4.3). Catalysed by phospholipase C: ACEPA4_07730.
Se-Methyl-L-selenocysteine <=> Methaneselenol. Se-Methyl-L-selenocysteine + H2O <=> Pyruvate + Ammonia + Methaneselenol (R09366, EC 4.4.1.1). Catalysed by cystathionine gamma-lyase: ACEPA4_02665.
Selenohomocysteine <=> L-Selenomethionine. Selenohomocysteine + 5-Methyltetrahydropteroyltri-L-glutamate <=> L-Selenomethionine + Tetrahydropteroyltri-L-glutamate (R09365, EC 2.1.1.13). Catalysed by 5-methyltetrahydrofolate--homocysteine methyltransferase: metH.
L-Selenomethionine <=> Methaneselenol. L-Selenomethionine + H2O <=> Methaneselenol + Ammonia + 2-Oxobutanoate (R04770, EC 4.4.1.1). Catalysed by cystathionine gamma-lyase: ACEPA4_02665.
L-Selenomethionine <=> Selenomethionyl-tRNA(Met). ATP + L-Selenomethionine + tRNA(Met) <=> AMP + Diphosphate + Selenomethionyl-tRNA(Met) (R04773, EC 6.1.1.10). Catalysed by methionyl-tRNA synthetase: metG (ACEPA4_14500).
Guanosine 3'-phosphate <=> Guanosine. Guanosine 3'-phosphate + H2O <=> Guanosine + Orthophosphate (R02148, EC 3.1.3.6). Catalysed by 5'/3'-nucleotidase: surE.
trans-3-Chloroallyl aldehyde <=> trans-3-Chloro-2-propene-1-ol. trans-3-Chloro-2-propene-1-ol + NAD+ <=> trans-3-Chloroallyl aldehyde + NADH + H+ (R05233, EC 1.1.1.1). Catalysed by alcohol dehydrogenase, propanol-preferring: adhP.
cis-3-Chloroallyl aldehyde <=> cis-3-Chloro-2-propene-1-ol. cis-3-Chloro-2-propene-1-ol + NAD+ <=> cis-3-Chloroallyl aldehyde + NADH + H+ (R05234, EC 1.1.1.1). Catalysed by alcohol dehydrogenase, propanol-preferring: adhP.
Linamarin <=> Acetone cyanohydrin. Linamarin + H2O <=> Acetone cyanohydrin + beta-D-Glucose (R10040, EC 3.2.1.21). Catalysed by beta-glucosidase: ACEPA4_01895, ACEPA4_10435.
(S)-2-Aminobutanoate <=> 2-Oxobutanoate. (S)-2-Aminobutanoate + 2-Oxoglutarate <=> 2-Oxobutanoate + L-Glutamate (R10991, EC 2.6.1.42). Catalysed by branched-chain amino acid aminotransferase: ACEPA4_03750.
gamma-L-Glutamyl-L-2-aminobutyrate <=> Ophthalmate. ATP + gamma-L-Glutamyl-L-2-aminobutyrate + Glycine <=> ADP + Orthophosphate + Ophthalmate (R10994, EC 6.3.2.3). Catalysed by glutathione synthase: gshB.
UDP-N-acetylmuramoyl-L-alanine <=> UDP-N-acetyl-alpha-D-muramoyl-L-alanyl-L-glutamate. ATP + UDP-N-acetylmuramoyl-L-alanine + L-Glutamate <=> ADP + Orthophosphate + UDP-N-acetyl-alpha-D-muramoyl-L-alanyl-L-glutamate (R12272, EC 6.3.2.53). Catalysed by UDP-N-acetylmuramoyl-L-alanine---L-glutamate ligase: murD (ACEPA4_05265).
UDP-N-acetyl-alpha-D-muramoyl-L-alanyl-L-glutamate <=> UDP-N-acetylmuramoyl-L-alanyl-D-glutamate. ATP + UDP-N-acetyl-alpha-D-muramoyl-L-alanyl-L-glutamate + H2O <=> AMP + Diphosphate + UDP-N-acetylmuramoyl-L-alanyl-D-glutamate (R12271, EC 5.1.1.23). Catalysed by UDP-N-acetyl-alpha-D-muramoyl-L-alanyl-L-glutamate epimerase: murL (ACEPA4_05260).
Daidzin <=> Daidzein. Daidzin + H2O <=> Daidzein + beta-D-Glucose (R13051, EC 3.2.1.21). Catalysed by beta-glucosidase: ACEPA4_01895, ACEPA4_10435.

## Other genes on the map
petA (ACEPA4_07100): ubiquinol-cytochrome c reductase iron-sulfur subunit [K00411; EC 7.1.1.8]
cydX (ACEPA4_13410): cytochrome bd-I ubiquinol oxidase subunit X [K00424; EC 7.1.1.7]
atpB (ACEPA4_17475): F-type H+-transporting ATPase subunit a [K02108]
ACEPA4_17465: F0F1 ATP synthase subunit B [K02109]
atpE (ACEPA4_17470): F-type H+-transporting ATPase subunit c [K02110]
atpA (ACEPA4_17455): F-type H+/Na+-transporting ATPase subunit alpha [K02111; EC 7.1.2.2, 7.2.2.1]
atpD (ACEPA4_17445): F-type H+/Na+-transporting ATPase subunit beta [K02112; EC 7.1.2.2, 7.2.2.1]
atpG (ACEPA4_17450): F-type H+-transporting ATPase subunit gamma [K02115]
ctaD (ACEPA4_01795): cytochrome c oxidase subunit I [K02274; EC 7.1.1.9]
coxB (ACEPA4_01790): cytochrome c oxidase subunit II [K02275; EC 7.1.1.9]
cyoC (ACEPA4_05890): cytochrome o ubiquinol oxidase subunit III [K02299]
cyoC (ACEPA4_18780): cytochrome o ubiquinol oxidase subunit III [K02299]
cyoD (ACEPA4_05895): cytochrome o ubiquinol oxidase subunit IV [K02300]
cyoD (ACEPA4_18775): cytochrome o ubiquinol oxidase subunit IV [K02300]
mtgA (ACEPA4_15145): peptidoglycan glycosyltransferase [K03814; EC 2.4.99.28]
mrcB (ACEPA4_15325): penicillin-binding protein 1B [K05365; EC 2.4.99.28, 3.4.16.4]
pbpC (ACEPA4_14965): penicillin-binding protein 1C [K05367; EC 2.4.99.28]
mrdA (ACEPA4_17170): penicillin-binding protein 2 [K05515; EC 3.4.16.4]

The pathway described above: Metabolic pathways - Stenotrophomonas sp. P2112
KEGG pathway stez01100

## Modules complete in this genome
Valine/isoleucine biosynthesis, pyruvate => valine / 2-oxobutanoate => isoleucine (M00019)
Shikimate pathway, phosphoenolpyruvate + erythrose-4P => chorismate (M00022)
Tryptophan biosynthesis, chorismate => tryptophan (M00023)
Phenylalanine biosynthesis, chorismate => phenylpyruvate => phenylalanine (M00024)
Tyrosine biosynthesis, chorismate => HPP => tyrosine (M00025)
Riboflavin biosynthesis, plants and bacteria, GTP => riboflavin/FMN/FAD (M00125)
Histidine biosynthesis, PRPP => histidine (M00026)
Ornithine biosynthesis, glutamate => ornithine (M00028)
De novo purine biosynthesis, PRPP + glutamine => IMP (M00048)
Adenine ribonucleotide biosynthesis, IMP => ADP,ATP (M00049)
Methionine salvage pathway (M00034)
Leucine degradation, leucine => acetoacetate + acetyl-CoA (M00036)
beta-Oxidation, acyl-CoA synthesis (M00086)
CMP-KDO biosynthesis, ribulose-5P => CMP-KDO (M00063)
Cysteine biosynthesis, homocysteine + serine => cysteine (M00338)
Histidine degradation, histidine => N-formiminoglutamate => glutamate (M00045)
NADH:quinone oxidoreductase, prokaryotes (M00144)
Succinate dehydrogenase, prokaryotes (M00149)
Citrate cycle, first carbon oxidation, oxaloacetate => 2-oxoglutarate (M00010)
Citrate cycle, second carbon oxidation, 2-oxoglutarate => oxaloacetate (M00011)
Glyoxylate cycle (M00012)
Glycolysis, core module involving three-carbon compounds (M00002)
Pentose phosphate pathway, oxidative phase, glucose-6P => ribulose-5P (M00006)
Glycolysis (Embden-Meyerhof pathway), glucose => pyruvate (M00001)
Pantothenate biosynthesis, valine/L-aspartate => pantothenate (M00119)
Pentose phosphate pathway, non-oxidative phase, fructose-6P => ribose-5P (M00007)
Entner-Doudoroff pathway, glucose-6P => glyceraldehyde-3P + pyruvate (M00008)
Proline biosynthesis, glutamate => proline (M00015)
Lysine biosynthesis, succinyl-DAP pathway, aspartate => lysine (M00016)
Coenzyme A biosynthesis, pantothenate => CoA (M00120)
Heme biosynthesis, plants and bacteria, glutamate => heme (M00121)
Biotin biosynthesis, pimeloyl-ACP/CoA => biotin (M00123)
Cytochrome bc1 complex respiratory unit (M00151)
Cytochrome c oxidase, prokaryotes (M00155)
UDP-Glc biosynthesis, Glc => UDP-Glc (M00549)
Betaine biosynthesis, choline => betaine (M00555)
Glycine cleavage system (M00621)
Cytochrome o ubiquinol oxidase (M00417)
Isoleucine biosynthesis, threonine => 2-oxobutanoate => isoleucine (M00570)
F-type ATPase, prokaryotes and chloroplasts (M00157)
Leucine biosynthesis, 2-oxoisovalerate => 2-oxoisocaproate (M00432)
Fatty acid biosynthesis, elongation (M00083)
Pyruvate oxidation, pyruvate => acetyl-CoA (M00307)
beta-Oxidation (M00087)
Phosphatidylethanolamine (PE) biosynthesis, PA => PS => PE (M00093)
dTDP-L-Rha biosynthesis, Glc-1P => dTDP-L-Rha (M00793)
Arginine biosynthesis, glutamate => acetylcitrulline => arginine (M00845)
Lipoic acid biosynthesis, plants and bacteria, octanoyl-ACP => dihydrolipoyl-E2/H (M00881)
Pyrimidine deoxyribonucleotide biosynthesis, UDP => dTTP (M00938)
Proline degradation, proline => glutamate (M00970)
UDP-GlcNAc biosynthesis, prokaryotes, Fru-6P => UDP-GlcNAc (M00909)
UDP-MurNAc biosynthesis, Fru-6P => UDP-MurNAc (M00995)
PreQ1 biosynthesis, GTP => 7-Aminomethyl-7-deazaguanine (M00988)
UDP-GlcA/GalA biosynthesis, UDP-Glc => UDP-GlcA => UDP-GalA (M00999)
UDP-MurNAc biosynthesis, anhMurNAc => UDP-MurNAc (M00996)
Methylcitrate cycle (M00982)
GDP-Man biosynthesis, Fru-6P => GDP-Man (M01000)
